# Cardiolipin Biosynthesis CL(12:0/14:1(11Z)/20:1(13Z)/26:1(9Z)) (SMP0005761, PW006559)

Organism: Saccharomyces cerevisiae
Category: Metabolite Pathway / Metabolic

## Description
The biosynthesis of cardiolipin (CL) begins in the endoplasmic reticulum. Glycerone phosphate interacts with an NADPH resulting in the release of NADP and glycerol 3-phosphate. Glycerol 3-phosphate reacts with glycerol-3-phosphate O-acyltransferase resulting in the release of 1-acyl-sn-glycerol 3-phosphate (lysophosphatidic acid or LysoPA). The resulting compound reacts with an acyl-CoA via lysophosphatidate acyltransferase, resulting in the release of a phosphatidic acid (PA or 1,2-diacyl-sn-glycerol 3-phosphate). Phosphatidic acid is transported to the mitochondrial outer membrane. Once in, it gets transported into the mitochondrial inner membrane. The phosphatidic acid reacts with cytidine triphosphate through a phosphatidate cytidyltransferase resulting in the release of a CDP-diacylglycerol (CDP-DG). The resulting compound reacts with a glycerol 3-phosphate through a CDP-diacylglycerol-glycerol-3-phosphate 3-phosphatidyltransferase resulting in the release of cytidine monophosphate and phosphatidylglycerophosphate (PGP). PGP reacts with phosphatidylglycerophosphatase GEP4 resulting in the release of phosphatidylglycerol (PG). PG reacts with a CDP-DG through a cardiolipin synthase resulting in the release of CL and cytidine monophosphate. Cardiolipin remodelling begins with the removal of an acyl chain to form 1-monolysocardiolipin (1-MLCL) via the lipase Cld1p. This is followed by the enzyme Taz1p transferring an acyl chain from a phospholipid (e.g. phosphatidylcholine) to reform cardiolipin.

## Reactions
1. Hydrogen Ion + Glycerone phosphate + NADPH => NADP + Glycerol 3-phosphate
2. (2E)-Hexadecenoyl-CoA + Glycerol 3-phosphate => Coenzyme A + 1-palmitoylglycerol 3-phosphate; catalysed by Glycerol-3-phosphate O-acyltransferase (GPT2, SCT1)
3. Palmityl-CoA + 1-palmitoylglycerol 3-phosphate => Coenzyme A + PA(12:0/14:1(11Z)); catalysed by oleoyl-CoA: lysophosphatidate acyltransferase (LOA1, ALE1, TGL4, SLC1, TGL5)
4. Transport: PA(12:0/14:1(11Z)) [Endoplasmic Reticulum] => PA(12:0/14:1(11Z)) [Mitochondrial Outer Membrane]; transporter: ERMES COMPLEX (MMM1, MDM12, MDM10, MDM34)
5. Transport: PA(12:0/14:1(11Z)) [Mitochondrial Outer Membrane] => PA(12:0/14:1(11Z)) [Inner Membrane]; transporter: Ups1/Mdm35p heterodimer (UPS1, MDM35)
6. PA(12:0/14:1(11Z)) + Cytidine triphosphate + Hydrogen Ion => CDP-DG(12:0/14:1(11Z)) + Pyrophosphate; catalysed by Phosphatidate cytidylyltransferase (CDS1, TAM41); EC 2.7.7.41
7. CDP-DG(12:0/14:1(11Z)) + Glycerol 3-phosphate => Cytidine monophosphate + PGP(16:0/16:0) + Hydrogen Ion; catalysed by CDP-diacylglycerol--glycerol-3-phosphate 3-phosphatidyltransferase (PGS1); EC 2.7.8.5
8. Water + PGP(16:0/16:0) => PG(16:0/16:0) + Phosphate; catalysed by Phosphatidylglycerophosphatase GEP4, mitochondrial (GEP4); EC 3.1.3.27
9. PG(16:0/16:0) + CDP-DG(20:1(13Z)/26:1(9Z)) => Cytidine monophosphate + Hydrogen Ion + CL(12:0/14:1(11Z)/20:1(13Z)/26:1(9Z)); catalysed by Cardiolipin synthase (CMP-forming) (CRD1); EC 2.7.8.41
10. CL(12:0/14:1(11Z)/20:1(13Z)/26:1(9Z)) => CL(12:0/14:1(11Z)/20:1(13Z)/26:1(9Z)) (the change is not specified)
11. CL(12:0/14:1(11Z)/20:1(13Z)/26:1(9Z)) => 1-MLCL(0:0/16:0/16:0/16:0); catalysed by lipase Cldp1 (CENPK1137D_3078)
12. 1-MLCL(0:0/16:0/16:0/16:0) => 2-MLCL(16:0/16:0/16:0/0:0)
13. 2-MLCL(16:0/16:0/16:0/0:0) => 2-MLCL(16:0/16:0/16:0/0:0) (the change is not specified)
14. 2-MLCL(16:0/16:0/16:0/0:0) => CL(12:0/14:1(11Z)/20:1(13Z)/26:1(9Z)); catalysed by transacylase Taz1p (CENPK1137D_1833)

## Proteins
Glycerol-3-phosphate O-acyltransferase 2 (GPT2, P36148); Glycerol-3-phosphate O-acyltransferase 1 (SCT1, P32784); acyl-CoA:lyso-phospholipid acyltransferase (ALE1, Q08548); Probable 1-acyl-sn-glycerol-3-phosphate acyltransferase (SLC1, P33333); Lipase 4 (TGL4, P36165); Lysophosphatidic acid:oleoyl-CoA acyltransferase 1 (LOA1, Q06508); Lipase 5 (TGL5, Q12043); CDP-diacylglycerol--glycerol-3-phosphate 3-phosphatidyltransferase (PGS1, P25578); Phosphatidate cytidylyltransferase, mitochondrial (TAM41, P53230); Phosphatidylglycerophosphatase GEP4, mitochondrial (GEP4, P38812); Protein UPS1, mitochondrial (UPS1, Q05776); Mitochondrial distribution and morphology protein 34 (MDM34, P53083); Phosphatidate cytidylyltransferase (CDS1, P38221); Mitochondrial distribution and morphology protein 35 (MDM35, O60200); Maintenance of mitochondrial morphology protein 1 (MMM1, P41800); Mitochondrial distribution and morphology protein 10 (MDM10, P18409); Mitochondrial distribution and morphology protein 12 (MDM12, Q92328); Cardiolipin synthase (CMP-forming) (CRD1, Q07560); lipase Cldp1 (CENPK1137D_3078, N1P9W4); transacylase Taz1p (CENPK1137D_1833, N1NWI7)

## Metabolites
(2E)-Hexadecenoyl-CoA; 1-MLCL(0:0/16:0/16:0/16:0); 1-palmitoylglycerol 3-phosphate; 2-MLCL(16:0/16:0/16:0/0:0); CDP-DG(12:0/14:1(11Z)); CDP-DG(20:1(13Z)/26:1(9Z)); CL(12:0/14:1(11Z)/20:1(13Z)/26:1(9Z)); Coenzyme A; Cytidine monophosphate; Cytidine triphosphate; Glycerol 3-phosphate; Glycerone phosphate; Hydrogen Ion; NADP; NADPH; PA(12:0/14:1(11Z)); PG(16:0/16:0); PGP(16:0/16:0); Palmityl-CoA; Phosphate; Pyrophosphate; Water

## References
PMID 8196651, PMID 7961476, PMID 15210723, PMID 7476212, PMID 8789261, PMID 9169874, PMID 11544256, PMID 8196765, PMID 24374639, PMID 7608137, PMID 1332308, PMID 8972579, PMID 8203164